output_orthofinder_from_CFT073 (PaulineGHG/aucomana): adenine salvage
Organism: an organism or community that the file does not name
3 reactions and 4 genes.

- H+ + adenine + H2O → ammonium + hypoxanthine in the cytosol. Probable adenine deaminase, encoded by UTI89_C4221.
- hypoxanthine + 5-phospho-α-D-ribose 1-diphosphate → IMP + diphosphate in the cytosol. Hypoxanthine phosphoribosyltransferase, encoded by (UTI89_C0278) or (UTI89_C0138).
- adenine + 5-phospho-α-D-ribose 1-diphosphate → AMP + diphosphate in the cytosol. Adenine phosphoribosyltransferase, encoded by UTI89_C0496.

Genes: UTI89_C4221, UTI89_C0496, UTI89_C0278, UTI89_C0138